fatty acid beta-oxidation II (peroxisome) in an organism or community that the file does not name
Subsystem of 1496.5622.PATRIC.KEGGprot.bhi (csbl/cdifficile_diet_interactions), a genome-scale metabolic model of an organism or community that the file does not name. It holds 3 reactions and 6 genes.
The model file names no subsystems; reactions are grouped by the subsystem or pathway that their identifiers have in BiGG, VMH, KEGG or MetaCyc, so a group may be only a fragment of its pathway.
Gene identifiers with a prefix, such as ctc:CTC_01387, appear to be sequence matches in KEGG and can belong to other species.

1. Acyl-Coa Oxidase, EC 1.3.3.6
   Hexanoyl-CoA + O2 -> H2O2 + (2E)-Hexenoyl-CoA  (cytosol)
   Genes: ctc:CTC_01387 or fnu:FN1424 or acac:EYQ97_00785 or cdf:CD630_10540 or psyt:DSAG12_01122 or nth:Nther_1881

2. Acyl-Coa Oxidase, EC 1.3.3.6
   Myristoyl-CoA + O2 -> (2E)-Tetradecenoyl-CoA + H2O2  (cytosol)
   Genes: psyt:DSAG12_01122

3. Acyl-Coa Oxidase, EC 1.3.3.6
   O2 + Palmitoyl-CoA -> (2E)-Hexadecenoyl-CoA + H2O2  (cytosol)
   Genes: psyt:DSAG12_01122